Fatty Acid Metabolism in an organism or community that the file does not name
Subsystem of 17453 (SBRG/Pseudomonas_putida_GEMs), a genome-scale metabolic model of an organism or community that the file does not name. It holds 140 reactions and 13 genes.
The model file names no subsystems; reactions are grouped by the subsystem or pathway that their identifiers have in BiGG, VMH, KEGG or MetaCyc, so a group may be only a fragment of its pathway.

reaction | equation | compartment | EC | gene rule | PMID
acyl CoA dehydrogenase acyl CoA dehydrogenase oleicyl CoA C181d9 | FAD + Octadecenoyl-CoA (n-C18:1CoA) ⇌ FADH2 + Trans cis octadeca 2 9 dienoyl CoA | cytosol | 1.3.99.2 | PP_1893 | -
3 hydroxyacyl CoA dehydratase 3 hydroxy 9Z octadecenyl CoA | S 3 hydroxy 9Z octadecenyl CoA ⇌ H2O + Trans cis octadeca 2 9 dienoyl CoA | cytosol | 4.2.1.17 | PP_2136 or PP_2217 | -
3 hydroxyacyl CoA dehydratase 3 hydroxy 11Z octadecenyl CoA | 3 hydroxy 11Z octadecenyl CoA ⇌ H2O + Trans cis octadeca 2 11 dienoyl CoA | cytosol | 4.2.1.17 | PP_2136 or PP_2217 | -
acyl CoA dehydrogenase vaccenyl CoA | FAD + Vaccenyl coenzyme A ⇌ FADH2 + Trans cis octadeca 2 11 dienoyl CoA | cytosol | 1.3.99.2 | PP_1893 | -
3 hydroxyacyl CoA dehydratase 3 hydroxy 9Z hexadecenyl CoA | S 3 hydroxy 9Z hexadecenyl CoA ⇌ H2O + (E)-hexadec-2-enoyl-CoA | cytosol | 4.2.1.17 | PP_2136 or PP_2217 | -
acyl CoA dehydrogenase cis hexadec 9 enoyl CoA | FAD + Hexadecenoyl-CoA (n-C16:1CoA) ⇌ FADH2 + (E)-hexadec-2-enoyl-CoA | cytosol | 1.3.99.2 | PP_1893 | -
3 hydroxyacyl CoA dehydratase 3 hydroxy 7Z tetradecenyl CoA | S 3 hydroxy 7Z tetradecenyl CoA ⇌ H2O + Trans cis tetradeca 2 7 dienoyl CoA | cytosol | 4.2.1.17 | PP_2136 or PP_2217 | -
acyl CoA dehydrogenase cis tetradec 7 enoyl CoA | FAD + Tetradecenoyl-CoA (n-C14:1CoA) ⇌ FADH2 + Trans cis tetradeca 2 7 dienoyl CoA | cytosol | 1.3.99.2 | PP_1893 | -
3 hydroxyacyl CoA dehydratase 3 hydroxy 5Z dodedecenyl CoA | S 3 hydroxy 5Z dodedecenyl CoA ⇌ Trans cis dodedeca 2 5 dienoyl CoA + H2O | cytosol | 4.2.1.17 | PP_2136 or PP_2217 | -
acyl CoA dehydrogenase cis dodedec 5 enoyl CoA C121d5 | Cis dodedec 5 enoyl CoA + FAD ⇌ Trans cis dodedeca 2 5 dienoyl CoA + FADH2 | cytosol | 1.3.99.2 | PP_1893 | -
3 hydroxyacyl CoA dehydratase 3 hydroxy 7Z hexadecenyl CoA | S 3 hydroxy 7Z hexadecenyl CoA ⇌ H2O + Trans cis hexadeca 2 7 dienoyl CoA | cytosol | 4.2.1.17 | PP_2136 or PP_2217 | -
acyl CoA dehydrogenase cis hexadec 7 enoyl CoA | FAD + Cis hexadec 7 enoyl CoA ⇌ FADH2 + Trans cis hexadeca 2 7 dienoyl CoA | cytosol | 1.3.99.2 | PP_1893 | -
3 hydroxyacyl CoA dehydratase 3 hydroxy 5Z tetradecenyl CoA | 3-hydroxy-(5Z)-dodecenoyl-CoA ⇌ H2O + Trans cis tetradeca 2 5 dienoyl CoA | cytosol | 4.2.1.17 | PP_2136 or PP_2217 | -
acyl CoA dehydrogenase cis tetradec 5 enoyl CoA | FAD + Cis tetradec 5 enoyl CoATetradecenoyl CoA n C141d5CoA ⇌ FADH2 + Trans cis tetradeca 2 5 dienoyl CoA | cytosol | 1.3.99.2 | PP_1893 | -
3 hydroxyacyl CoA dehydratase 3 hydroxy 6Z octadecenyl CoA | S 3 hydroxy 6Z octadecenyl CoA ⇌ H2O + Trans cis octadeca 2 6 dienoyl CoA | cytosol | 4.2.1.17 | PP_2136 or PP_2217 | -
acyl CoA dehydrogenase petroselenyl CoA | FAD + Petroselenic coenzyme A ⇌ FADH2 + Trans cis octadeca 2 6 dienoyl CoA | cytosol | 1.3.99.2 | PP_1893 | -
3 hydroxyacyl CoA dehydratase 3 hydroxy 4Z hexadecenyl CoA | S 3 hydroxy 4Z hexadecenyl CoA ⇌ H2O + Trans cis hexadeca 2 4 dienoyl CoA | cytosol | 4.2.1.17 | PP_2136 or PP_2217 | -
acyl CoA dehydrogenase cis hexadec 4 enoyl CoA | FAD + Cis hexadec 4 enoyl CoA ⇌ FADH2 + Trans cis hexadeca 2 4 dienoyl CoA | cytosol | 1.3.99.2 | PP_1893 | -
3 hydroxyacyl CoA dehydratase 3 hydroxy 9Z 12Z octadec dienyl CoA | S 3 hydroxy 9Z 12Z octadecedienyl CoA ⇌ H2O + Trans cis cis octadeca 2 9 12 trienoyl CoA | cytosol | 4.2.1.17 | PP_2136 or PP_2217 | -
acyl CoA dehydrogenase linoleic coenzyme A | FAD + Linoleic coenzyme A ⇌ FADH2 + Trans cis cis octadeca 2 9 12 trienoyl CoA | cytosol | 1.3.99.2 | PP_1893 | -
3 hydroxyacyl CoA dehydratase 3 hydroxy 7Z 10Z hexadec dienyl CoA | 3-hydroxy-(7Z,10Z)-hexadecadienoyl-CoA ⇌ H2O + Trans cis cis hexadeca 2 7 10 trienoyl CoA | cytosol | 4.2.1.17 | PP_2136 or PP_2217 | -
acyl CoA dehydrogenase cis cis hexadec 7 10 dienoyl CoA | FAD + Cis cis hexadec 7 10 dienoyl CoA ⇌ FADH2 + Trans cis cis hexadeca 2 7 10 trienoyl CoA | cytosol | 1.3.99.2 | PP_1893 | -
3 hydroxyacyl CoA dehydratase 3 hydroxy 5Z 8Z tetradec dienyl CoA | S 3 hydroxy 5Z 8Z tetradecedienyl CoA ⇌ H2O + Trans cis cis tetradec 2 5 8 trienoyl CoA | cytosol | 4.2.1.17 | PP_2136 or PP_2217 | -
acyl CoA dehydrogenase cis cis tetradec 5 8 dienoyl CoA | FAD + Cis cis tetradec 5 8 dienoyl CoA ⇌ FADH2 + Trans cis cis tetradec 2 5 8 trienoyl CoA | cytosol | 1.3.99.2 | PP_1893 | -
3 hydroxyacyl CoA dehydratase 3 hydroxy 6Z dodedecenyl CoA | S 3 hydroxy 6Z dodedecenyl CoA ⇌ Trans cis dodedec 2 6 dienoyl CoA + H2O | cytosol | 4.2.1.17 | PP_2136 or PP_2217 | -
3 hydroxyacyl CoA dehydratase 3 hydroxy 4Z decenyl CoA | 3 Hydroxy 4Z decenoyl CoA ⇌ 2 trans 4 cis decadienoyl CoA + H2O | cytosol | 4.2.1.17 | PP_2136 or PP_2217 | -
2 4 dienoyl CoA reductase | 2 trans 4 cis decadienoyl CoA + H+ + NADPH → Trans-Dec-2-enoyl-CoA + NADP+ | cytosol | 1.3.1.34 | PP_2008 | -
acyl CoA dehydrogenase 4 cis decenoyl CoA | 4 cis decenoyl CoA + FAD ⇌ 2 trans 4 cis decadienoyl CoA + FADH2 | cytosol | 1.3.99.2 | PP_1893 | -
fatty acid CoA ligase dodecanoate | ATP + CoA + Dodecanoate (n-C12:0) → AMP + Dodecanoyl-CoA (n-C12:0CoA) + Diphosphate | cytosol | 6.2.1.3 | PP_4549 or PP_4550 | -
fatty acid CoA ligase tetradecenoate | ATP + CoA + Tetradecenoate (n-C14:1) → AMP + Diphosphate + Tetradecenoyl-CoA (n-C14:1CoA) | cytosol | 6.2.1.3 | PP_4549 or PP_4550 | -
fatty acid CoA ligase octadecenoate transport via vectoral Co A coupling | ATP [cytosol] + CoA [cytosol] + H+ [compartment p] + Vaccenic acid [compartment p] → AMP [cytosol] + H+ [cytosol] + Diphosphate [cytosol] + Vaccenyl coenzyme A [cytosol] | several | 6.2.1.3 | PP_4549 or PP_4550 or PP_2213 | -
fatty acid CoA thioesterase vaccenic acic | H2O + Vaccenyl coenzyme A → CoA + H+ + Vaccenic acid | cytosol | - | PP_4762 | -
fatty acid CoA ligase petroselenic acid transport via vectoral Co A coupling | ATP [cytosol] + CoA [cytosol] + H+ [compartment p] + Petroselaidic acid [compartment p] → AMP [cytosol] + H+ [cytosol] + Diphosphate [cytosol] + Petroselenic coenzyme A [cytosol] | several | 6.2.1.3 | PP_4549 or PP_4550 or PP_2213 | -
fatty acid CoA ligase linoleic acid transport via vectoral Co A coupling | ATP [cytosol] + CoA [cytosol] + H+ [compartment p] + Linoleic acid (all cis C18:2) n-6 [compartment p] → AMP [cytosol] + H+ [cytosol] + Linoleic coenzyme A [cytosol] + Diphosphate [cytosol] | several | 6.2.1.3 | PP_4549 or PP_4550 or PP_2213 | -
fatty acid CoA thioesterase linoleic acid | H2O + Linoleic coenzyme A → CoA + H+ + Linoleic acid (all cis C18:2) n-6 | cytosol | 3.1.2, 3.1.2.2 | PP_4762 | -
fatty acid CoA ligase hexanoate | ATP + CoA + Hexanoate (n-C6:0) → AMP + Hexanoyl-CoA (n-C6:0CoA) + Diphosphate | cytosol | 6.2.1.3 | PP_4549 or PP_4550 | -
fatty acid CoA ligase heptanoate transport via vectoral Co A coupling | ATP [cytosol] + CoA [cytosol] + H+ [compartment p] + Heptanoate [compartment p] → AMP [cytosol] + H+ [cytosol] + Heptanoyl-COA [cytosol] + Diphosphate [cytosol] | several | 6.2.1.3 | PP_2213 or PP_4549 or PP_4550 | -
acyl CoA dehydrogenase heptanoyl CoA | FAD + Heptanoyl-COA ⇌ FADH2 + Hep 2 enoyl CoA | cytosol | 1.3.99.2 | PP_1893 | -
3 hydroxyacyl CoA dehydratase 3 hydroxyheptanoyl CoA | H2O + Hep 2 enoyl CoA ⇌ 3 Hydroxyheptanoyl CoA | cytosol | 4.2.1.17 | PP_2136 or PP_2217 | -
3 hydroxyacyl CoA dehydrogenase 3 oxoheptaryl CoA | 3 Hydroxyheptanoyl CoA + NAD+ → 3 oxoheptanoyl CoA + H+ + NADH | cytosol | 1.1.1.35 | PP_2136 or PP_2214 | -
acetyl CoA C acyltransferase 3 oxoheptaryl CoA | 3 oxoheptanoyl CoA + CoA → Acetyl-CoA + Pentanoyl-CoA | cytosol | 2.3.1.16 | PP_2137 or PP_2215 | -
fatty acid CoA thioesterase pentanoate | H2O + Pentanoyl-CoA → CoA + H+ + Pentanoate | cytosol | - | PP_4762 | -
fatty acid CoA ligase pentanoate | ATP + CoA + Pentanoate → AMP + Diphosphate + Pentanoyl-CoA | cytosol | 6.2.1.3 | PP_4549 or PP_4550 | -
fatty acid CoA thioesterase heptanoate | H2O + Heptanoyl-COA → CoA + H+ + Heptanoate | cytosol | - | PP_4762 | -
fatty acid CoA ligase heptanoate | ATP + CoA + Heptanoate → AMP + Heptanoyl-COA + Diphosphate | cytosol | 6.2.1.3 | PP_4549 or PP_4550 | -
fatty acid CoA ligase nonanoic acid transport via vectoral Co A coupling | ATP [cytosol] + CoA [cytosol] + H+ [compartment p] + Nonanoate [compartment p] → AMP [cytosol] + H+ [cytosol] + Nonanoyl CoA [cytosol] + Diphosphate [cytosol] | several | 6.2.1.3 | PP_2213 or PP_4549 or PP_4550 | -
acyl CoA dehydrogenase nonanoyl CoA | FAD + Nonanoyl CoA ⇌ FADH2 + Nona 2 enoyl CoA | cytosol | 1.3.99.2 | PP_1893 | -
3 hydroxyacyl CoA dehydratase 3 hydroxynonanoyl CoA | H2O + Nona 2 enoyl CoA ⇌ 3 Hydroxynonanoyl CoA | cytosol | 4.2.1.17 | PP_2217 or PP_2136 | -
3 hydroxyacyl CoA dehydrogenase 3 oxononaryl CoA | 3 Hydroxynonanoyl CoA + NAD+ → 3 Oxononanoyl CoA + H+ + NADH | cytosol | 1.1.1.35 | PP_2136 or PP_2214 | -
acetyl CoA C acyltransferase 3 oxononaryl CoA | 3 Oxononanoyl CoA + CoA → Acetyl-CoA + Heptanoyl-COA | cytosol | 2.3.1.16 | PP_2137 or PP_2215 | -
fatty acid CoA thioesterase nonanoate | H2O + Nonanoyl CoA → CoA + H+ + Nonanoate | cytosol | - | PP_4762 | -
fatty acid CoA ligase nonanoic acid | ATP + CoA + Nonanoate → AMP + Nonanoyl CoA + Diphosphate | cytosol | 6.2.1.3 | PP_4549 or PP_4550 | -
fatty acid CoA ligase Phenyl decanoate transport via vectoral Co A coupling | ATP [cytosol] + CoA [cytosol] + H+ [compartment p] + 10 Phenyldecanoic acid [compartment p] → AMP [cytosol] + H+ [cytosol] + Phenyl Decanoyl CoA Phe C100CoA [cytosol] + Diphosphate [cytosol] | several | 6.2.1.3 | PP_4549 or PP_4550 or PP_2213 | -
acyl CoA dehydrogenase Phenyldecanoyl CoA | FAD + Phenyl Decanoyl CoA Phe C100CoA ⇌ FADH2 + Phenyl deca 2 enoyl CoA | cytosol | 1.3.99.2 | PP_1893 or PP_0368 | -
3 hydroxyacyl CoA dehydratase 3 hydroxyphenyldecanoyl CoA | H2O + Phenyl deca 2 enoyl CoA ⇌ 3 Hydroxyphenyldecanoyl CoA | cytosol | 4.2.1.17 | PP_2136 or PP_2217 | -
3 hydroxyacyl CoA dehydrogenase 3 oxophenydecanoyl CoA | 3 Hydroxyphenyldecanoyl CoA + NAD+ → 3 Oxophenyldecanoyl CoA + H+ + NADH | cytosol | 1.1.1.35 | PP_2136 | -
acetyl CoA C acyltransferase 3 oxophenyldecanoyl CoA | 3 Oxophenyldecanoyl CoA + CoA → Acetyl-CoA + Phenyl Octanoyl CoA Phe C80CoA | cytosol | 2.3.1.16 | PP_2137 | -
acyl CoA dehydrogenase Phenyloctanoyl CoA | FAD + Phenyl Octanoyl CoA Phe C80CoA ⇌ FADH2 + Phenyl octa 2 enoyl CoA | cytosol | 1.3.99.2 | PP_1893 or PP_0368 | -
3 hydroxyacyl CoA dehydratase 3 hydroxyphenyloctanoyl CoA | H2O + Phenyl octa 2 enoyl CoA ⇌ 3 Hydroxyphenyloctanoyl CoA | cytosol | 4.2.1.17 | PP_2217 or PP_2136 | -
3 hydroxyacyl CoA dehydrogenase 3 oxophenyoctanoyl CoA | 3 Hydroxyphenyloctanoyl CoA + NAD+ → 3 Oxophenyloctanoyl CoA + H+ + NADH | cytosol | 1.1.1.35 | PP_2136 | -
acetyl CoA C acyltransferase 3 oxophenyloctanoyl CoA | 3 Oxophenyloctanoyl CoA + CoA → Acetyl-CoA + Phenyl Hexanoyl CoA Phe C160CoA | cytosol | 2.3.1.16 | PP_2137 | -
acyl CoA dehydrogenase Phenylhexanoyl CoA | FAD + Phenyl Hexanoyl CoA Phe C160CoA ⇌ FADH2 + Phenyl hexa 2 enoyl CoA | cytosol | 1.3.99.2 | PP_1893 or PP_0368 | -
3 hydroxyacyl CoA dehydratase 3 hydroxyphenylhexanoyl CoA | H2O + Phenyl hexa 2 enoyl CoA ⇌ 3 Hydroxyphenylhexanoyl CoA | cytosol | 4.2.1.17 | PP_2217 or PP_2136 | -
3 hydroxyacyl CoA dehydrogenase 3 oxophenyhexanoyl CoA | 3 Hydroxyphenylhexanoyl CoA + NAD+ → 3 Oxophenylhexanoyl CoA + H+ + NADH | cytosol | 1.1.1.35 | PP_2136 | -
acetyl CoA C acyltransferase 3 oxophenylhexanoyl CoA | 3 Oxophenylhexanoyl CoA + CoA → Acetyl-CoA + 4 Phenyl butyryl CoA Phe C4CoA | cytosol | 2.3.1.16 | PP_2137 | -
acyl CoA dehydrogenase Phenylbutyryl CoA | FAD + 4 Phenyl butyryl CoA Phe C4CoA ⇌ FADH2 + 4 Phenyl but 2 enoyl CoA | cytosol | 1.3.99.2 | PP_1893 or PP_0368 | -
3 hydroxyacyl CoA dehydratase 3 hydroxyphenylbutyryl CoA | H2O + 4 Phenyl but 2 enoyl CoA ⇌ 3 Hydroxyphenylbutanoyl CoA | cytosol | 4.2.1.17 | PP_2217 or PP_2136 | -
3 hydroxyacyl CoA dehydrogenase 3 oxophenybutyryl CoA | 3 Hydroxyphenylbutanoyl CoA + NAD+ → 3 Oxophenylbutanoyl CoA + H+ + NADH | cytosol | 1.1.1.35 | PP_2136 | -
acetyl CoA C acyltransferase 3 oxophenylbutyryl CoA | 3 Oxophenylbutanoyl CoA + CoA → Acetyl-CoA + Phenylacetyl-CoA | cytosol | 2.3.1.16 | PP_2137 | -
fatty acid CoA ligase Phenyl pentanoate transport via vectoral Co A coupling | ATP [cytosol] + CoA [cytosol] + H+ [compartment p] + 5 phenylvaleric acid [compartment p] → AMP [cytosol] + H+ [cytosol] + Diphosphate [cytosol] + Phenyl Pentanoyl CoA Phe C50CoA [cytosol] | several | 6.2.1.3 | PP_4549 or PP_4550 or PP_2213 | -
acyl CoA dehydrogenase Phenylpentanoyl CoA | FAD + Phenyl Pentanoyl CoA Phe C50CoA ⇌ FADH2 + Phenyl pent 2 enoyl CoA | cytosol | 1.3.99.2 | PP_1893 or PP_0368 | -
3 hydroxyacyl CoA dehydratase 3 hydroxyphenylpentanoyl CoA | H2O + Phenyl pent 2 enoyl CoA ⇌ 3 Hydroxyphenylpentanoyl CoA | cytosol | 4.2.1.17 | PP_2136 or PP_2217 | -
3 hydroxyacyl CoA dehydrogenase 3 oxophenypentanoyl CoA | 3 Hydroxyphenylpentanoyl CoA + NAD+ → 3 Oxophenylpentanoyl CoA + H+ + NADH | cytosol | 1.1.1.35 | PP_2136 | -
acetyl CoA C acyltransferase 3 oxophenylpentaoyl CoA | 3 Oxophenylpentanoyl CoA + CoA → Acetyl-CoA + 3 Phenyl propionyl CoA Phe C30 CoA | cytosol | 2.3.1.16 | PP_2137 | -
acyl CoA dehydrogenase Phenylpropionyl CoA | FAD + 3 Phenyl propionyl CoA Phe C30 CoA ⇌ Cinnamoyl CoA + FADH2 | cytosol | 1.3.99.2 | PP_1893 or PP_0368 | -
Cinnamoyl CoA Hydrolase | Cinnamoyl CoA + H2O → Trans-Cinnamate + CoA + H+ | cytosol | - | - | -
fatty acid CoA ligase Phenyl hexanoate transport via vectoral Co A coupling | ATP [cytosol] + CoA [cytosol] + H+ [compartment p] + 6 Phenylhexanoic acid [compartment p] → AMP [cytosol] + H+ [cytosol] + Phenyl Hexanoyl CoA Phe C160CoA [cytosol] + Diphosphate [cytosol] | several | 6.2.1.3 | PP_4549 or PP_4550 or PP_2213 | -
fatty acid CoA ligase Phenyl heptanoate transport via vectoral Co A coupling | ATP [cytosol] + CoA [cytosol] + H+ [compartment p] + 7 Phenylheptanoic acid [compartment p] → AMP [cytosol] + H+ [cytosol] + Phenyl Heptanoyl CoA Phe C70CoA [cytosol] + Diphosphate [cytosol] | several | 6.2.1.3 | PP_4549 or PP_4550 or PP_2213 | -
acyl CoA dehydrogenase Phenylheptanoyl CoA | FAD + Phenyl Heptanoyl CoA Phe C70CoA ⇌ FADH2 + Phenyl hepta 2 enoyl CoA | cytosol | 1.3.99.2 | PP_1893 or PP_0368 | -
3 hydroxyacyl CoA dehydratase 3 hydroxyphenylheptanoyl CoA | H2O + Phenyl hepta 2 enoyl CoA ⇌ 3 Hydroxyphenylheptanoyl CoA | cytosol | 4.2.1.17 | PP_2136 or PP_2217 | -
3 hydroxyacyl CoA dehydrogenase 3 oxophenyheptanoyl CoA | 3 Hydroxyphenylheptanoyl CoA + NAD+ → 3 Oxophenylheptanoyl CoA + H+ + NADH | cytosol | 1.1.1.35 | PP_2136 | -
acetyl CoA C acyltransferase 3 oxophenylheptanoyl CoA | 3 Oxophenylheptanoyl CoA + CoA → Acetyl-CoA + Phenyl Pentanoyl CoA Phe C50CoA | cytosol | 2.3.1.16 | PP_2137 | -
fatty acid CoA ligase Phenyl octanoate transport via vectoral Co A coupling | ATP [cytosol] + CoA [cytosol] + H+ [compartment p] + 8 Phenyloctanoic acid [compartment p] → AMP [cytosol] + H+ [cytosol] + Phenyl Octanoyl CoA Phe C80CoA [cytosol] + Diphosphate [cytosol] | several | 6.2.1.3 | PP_4549 or PP_4550 or PP_2213 | -
fatty acid CoA ligase Phenyl nonanoate transport via vectoral Co A coupling | ATP [cytosol] + CoA [cytosol] + H+ [compartment p] + 9 Phenylnonanoic acid [compartment p] → AMP [cytosol] + H+ [cytosol] + Phenyl nonanoyl CoA Phe C90CoA [cytosol] + Diphosphate [cytosol] | several | 6.2.1.3 | PP_4549 or PP_4550 or PP_2213 | -
acyl CoA dehydrogenase Phenylnonanoyl CoA | FAD + Phenyl nonanoyl CoA Phe C90CoA ⇌ FADH2 + Phenyl nona 2 enoyl CoA | cytosol | 1.3.99.2 | PP_1893 or PP_0368 | -
3 hydroxyacyl CoA dehydratase 3 hydroxyphenylnonanoyl CoA | H2O + Phenyl nona 2 enoyl CoA ⇌ 3 Hydroxyphenylnonanoyl CoA | cytosol | 4.2.1.17 | PP_2217 or PP_2136 | -
3 hydroxyacyl CoA dehydrogenase 3 oxophenynonanoyl CoA | 3 Hydroxyphenylnonanoyl CoA + NAD+ → 3 Oxophenylnonanoyl CoA + H+ + NADH | cytosol | 1.1.1.35 | PP_2136 | -
acetyl CoA C acyltransferase 3 oxophenylnonanoyl CoA | 3 Oxophenylnonanoyl CoA + CoA → Acetyl-CoA + Phenyl Heptanoyl CoA Phe C70CoA | cytosol | 2.3.1.16 | PP_2137 | -
fatty acid CoA ligase 6 acetylthiohexanoate transport via vectoral Co A coupling | 6 acetylthiohexanoic acid [compartment p] + ATP [cytosol] + CoA [cytosol] + H+ [compartment p] → 6 Acetylthiohexanoyl CoA [cytosol] + AMP [cytosol] + H+ [cytosol] + Diphosphate [cytosol] | several | 6.2.1.3 | PP_4549 or PP_4550 or PP_2213 | -
acyl CoA dehydrogenase 6 acetylthiohexanoyl CoA | 6 Acetylthiohexanoyl CoA + FAD ⇌ 6 acetylthiohex 2 enoyl CoA + FADH2 | cytosol | 1.3.99.2 | PP_1893 | -
3 hydroxyacyl CoA dehydratase 3 hydroxy 6 acetylthiohexanoyl CoA | 6 acetylthiohex 2 enoyl CoA + H2O ⇌ 3 Hydroxy 6 acetylthiohexanoyl CoA | cytosol | 4.2.1.17 | PP_2217 or PP_2136 | -
3 hydroxyacyl CoA dehydrogenase 3 oxo 6acetylthiohexanoyl CoA | 3 Hydroxy 6 acetylthiohexanoyl CoA + NAD+ → 3 Oxo 6 acetylthiohexanoyl CoA + H+ + NADH | cytosol | 1.1.1.35 | PP_2136 or PP_2214 | -
acetyl CoA C acyltransferase 3 oxo 6 acetylthiohexanoyl CoA | 3 Oxo 6 acetylthiohexanoyl CoA + CoA → 4 Acetylthiobutanoyl CoA + Acetyl-CoA | cytosol | 2.3.1.16 | PP_2215 or PP_2137 | -
acyl CoA dehydrogenase 4 acetylthiobutanoyl CoA | 4 Acetylthiobutanoyl CoA + FAD ⇌ 4 acetylthiobut 2 enoyl CoA + FADH2 | cytosol | 1.3.99.2 | PP_1893 | -
3 hydroxyacyl CoA dehydratase 3 hydroxy 4 acetylthiobutanoyl CoA | 4 acetylthiobut 2 enoyl CoA + H2O ⇌ 3 Hydroxy 4 acetylthiobutanyl CoA | cytosol | 4.2.1.17 | PP_2136 or PP_2217 | -
3 hydroxyacyl CoA dehydrogenase 3 oxo 11Z octadecenyl CoA | 3 hydroxy 11Z octadecenyl CoA + NAD+ → 3 oxo 11Z octadecenyl CoA + H+ + NADH | cytosol | 1.1.1.35 | PP_2214 or PP_2136 | -
acetyl CoA C acyltransferase cis hexadec 9 enoyl CoA | 3 oxo 11Z octadecenyl CoA + CoA → Acetyl-CoA + Hexadecenoyl-CoA (n-C16:1CoA) | cytosol | 2.3.1.16 | PP_2137 or PP_2215 | -
3 hydroxyacyl CoA dehydrogenase 3 oxo 9Z hexadecenyl CoA | S 3 hydroxy 9Z hexadecenyl CoA + NAD+ → 3 oxo 9Z hexadecenyl CoA + H+ + NADH | cytosol | 1.1.1.35 | PP_2214 or PP_2136 | -
acetyl CoA C acyltransferase cis tetradec 7 enoyl CoA | 3 oxo 9Z hexadecenyl CoA + CoA → Acetyl-CoA + Tetradecenoyl-CoA (n-C14:1CoA) | cytosol | 2.3.1.16 | PP_2137 or PP_2215 | -
3 hydroxyacyl CoA dehydrogenase 3 oxo 7Z tetradecenyl CoA | S 3 hydroxy 7Z tetradecenyl CoA + NAD+ → 3 oxo 7Z tetradecenyl CoA + H+ + NADH | cytosol | 1.1.1.35 | PP_2214 or PP_2136 | -
acetyl CoA C acyltransferase cis dodedec 5 enoyl CoA C121d5 | 3 oxo 7Z tetradecenyl CoA + CoA → Acetyl-CoA + Cis dodedec 5 enoyl CoA | cytosol | 2.3.1.16 | PP_2137 or PP_2215 | -
3 hydroxyacyl CoA dehydrogenase 3 oxo 5Z dodedecenyl CoA | S 3 hydroxy 5Z dodedecenyl CoA + NAD+ → 3 oxo 5Z dodedecenyl CoA + H+ + NADH | cytosol | 1.1.1.35 | PP_2214 or PP_2136 | -
acetyl CoA C acyltransferase cis dec 3 enoyl CoA C101d3 | 3 oxo 5Z dodedecenyl CoA + CoA → Acetyl-CoA + 1-decanoyl-CoA | cytosol | 2.3.1.16 | PP_2215 or PP_2137 | -
decenyl coa cis trans isomerization cis dec 3 enoyl CoA | 1-decanoyl-CoA → Trans-Dec-2-enoyl-CoA | cytosol | 5.3.3.8 | PP_2136 | -
3 hydroxyacyl CoA dehydrogenase 3 oxo 9Z octadecenyl CoA | S 3 hydroxy 9Z octadecenyl CoA + NAD+ → 3 oxo 9Z octadecenyl CoA + H+ + NADH | cytosol | 1.1.1.35 | PP_2214 or PP_2136 | -
acetyl CoA C acyltransferase cis hexadec 7 enoyl CoA | 3 oxo 9Z octadecenyl CoA + CoA → Acetyl-CoA + Cis hexadec 7 enoyl CoA | cytosol | 2.3.1.16 | PP_2137 or PP_2215 | -
3 hydroxyacyl CoA dehydrogenase 3 oxo 7Z hexadecenyl CoA | S 3 hydroxy 7Z hexadecenyl CoA + NAD+ → 3 oxo 7Z hexadecenyl CoA + H+ + NADH | cytosol | 1.1.1.35 | PP_2214 or PP_2136 | -
acetyl CoA C acyltransferase cis tetradec 5 enoyl CoA | 3 oxo 7Z hexadecenyl CoA + CoA → Acetyl-CoA + Cis tetradec 5 enoyl CoATetradecenoyl CoA n C141d5CoA | cytosol | 2.3.1.16 | PP_2137 or PP_2215 | -
3 hydroxyacyl CoA dehydrogenase 3 oxo 5Z tetradecenyl CoA | 3-hydroxy-(5Z)-dodecenoyl-CoA + NAD+ → 3 oxo 5Z tetradecenyl CoA + H+ + NADH | cytosol | 1.1.1.35 | PP_2214 or PP_2136 | -
acetyl CoA C acyltransferase cis dodedec 3 enoyl CoA C121d3 | 3 oxo 5Z tetradecenyl CoA + CoA → Acetyl-CoA + Cis dodedec 3 enoyl CoAdodedecenoyl CoA n C121d3CoA | cytosol | 2.3.1.16 | PP_2137 or PP_2215 | -
dodecenyl coa cis trans isomerization cis dodec 3 enoyl CoA | Cis dodedec 3 enoyl CoAdodedecenoyl CoA n C121d3CoA → Trans-Dodec-2-enoyl-CoA | cytosol | 5.3.3.8 | PP_2136 | -
3 hydroxyacyl CoA dehydrogenase 3 oxo 6Z octadecenyl CoA | S 3 hydroxy 6Z octadecenyl CoA + NAD+ → 3 oxo 6Z octadecenyl CoA + H+ + NADH | cytosol | 1.1.1.35 | PP_2214 or PP_2136 | -
acetyl CoA C acyltransferase cis hexadec 4 enoyl CoA | 3 oxo 6Z octadecenyl CoA + CoA → Acetyl-CoA + Cis hexadec 4 enoyl CoA | cytosol | 2.3.1.16 | PP_2137 or PP_2215 | -
3 hydroxyacyl CoA dehydrogenase 3 oxo 4Z hexadecenyl CoA | S 3 hydroxy 4Z hexadecenyl CoA + NAD+ → 3 oxo 4Z hexadecenyl CoA + H+ + NADH | cytosol | 1.1.1.35 | PP_2214 or PP_2136 | -
acetyl CoA C acyltransferase cis tetradec 2 enoyl CoA | 3 oxo 4Z hexadecenyl CoA + CoA → Acetyl-CoA + Cis tetradec 2 enoyl CoATetradecenoyl CoA n C141 2Z CoA | cytosol | 2.3.1.16 | PP_2137 or PP_2215 | -
cis trans enoyl CoA isomerase cis tetradec 2 enoyl CoA | Cis tetradec 2 enoyl CoATetradecenoyl CoA n C141 2Z CoA ⇌ Trans-Tetradec-2-enoyl-CoA | cytosol | - | - | -
3 hydroxyacyl CoA dehydrogenase 3 oxo 9Z 12Z octadec dienyl CoA | S 3 hydroxy 9Z 12Z octadecedienyl CoA + NAD+ → 3 oxo 9Z 12Z octadec dienyl CoA + H+ + NADH | cytosol | 1.1.1.35 | PP_2214 or PP_2136 | -
acetyl CoA C acyltransferase cis cis hexadec 7 10 dienoyl CoA | 3 oxo 9Z 12Z octadec dienyl CoA + CoA → Acetyl-CoA + Cis cis hexadec 7 10 dienoyl CoA | cytosol | 2.3.1.16 | PP_2137 or PP_2215 | -
3 hydroxyacyl CoA dehydrogenase 3 oxo 7Z 10Z hexadec dienyl CoA | 3-hydroxy-(7Z,10Z)-hexadecadienoyl-CoA + NAD+ → 3-oxo-(7Z,10Z)-hexadecadienoyl-CoA + H+ + NADH | cytosol | 1.1.1.35 | PP_2214 or PP_2136 | -
acetyl CoA C acyltransferase cis cis tetradec 5 8 dienoyl CoA | 3-oxo-(7Z,10Z)-hexadecadienoyl-CoA + CoA → Acetyl-CoA + Cis cis tetradec 5 8 dienoyl CoA | cytosol | 2.3.1.16 | PP_2137 or PP_2215 | -
3 hydroxyacyl CoA dehydrogenase 3 oxo 5Z 8Z tetradec dienyl CoA | S 3 hydroxy 5Z 8Z tetradecedienyl CoA + NAD+ → 3 oxo 5Z 8Z tetradec dienyl CoA + H+ + NADH | cytosol | 1.1.1.35 | PP_2214 or PP_2136 | -
acetyl CoA C acyltransferase cis cis dodedec 3 6 dienoyl CoA | 3 oxo 5Z 8Z tetradec dienyl CoA + CoA → Acetyl-CoA + Cis cis dodedec 3 6 dienoyl CoA | cytosol | 2.3.1.16 | PP_2137 or PP_2215 | -
cis trans isomerization cis trans isomerization 3Z 6Z dodec dienoyl CoA | Cis cis dodedec 3 6 dienoyl CoA → Trans cis dodedec 2 6 dienoyl CoA | cytosol | 5.3.3.8 | PP_2136 | -
3 hydroxyacyl CoA dehydrogenase 3 oxo 6Z dodedecenyl CoA | S 3 hydroxy 6Z dodedecenyl CoA + NAD+ → 3 oxo 6Z dodedecenyl CoA + H+ + NADH | cytosol | 1.1.1.35 | PP_2214 or PP_2136 | -
acetyl CoA C acyltransferase 4 cis decenoyl CoA | 3 oxo 6Z dodedecenyl CoA + CoA → Acetyl-CoA + 4 cis decenoyl CoA | cytosol | 2.3.1.16 | PP_2137 or PP_2215 | -
3 hydroxyacyl CoA dehydrogenase 3 oxo 4Z decenyl CoA | 3 Hydroxy 4Z decenoyl CoA + NAD+ → 3 oxo 4Z decenoyl CoA + H+ + NADH | cytosol | 1.1.1.35 | PP_2214 or PP_2136 | -
triacylglycerol lipase extracellular hexadecanoate | H2O + Triacylglycerol hexadecanoate → 1,2-Diacyl-sn-glycerol (dihexadecanoyl, n-C16:0) + H+ + Hexadecanoate (n-C16:0) | extracellular space | 3.1.1.23 | PP_4854 | -
Diacyl sn glycerol lipase extracellular hexadecanoate | 1,2-Diacyl-sn-glycerol (dihexadecanoyl, n-C16:0) + H2O → 1 Acyl sn glycerol hexadecanoate + H+ + Hexadecanoate (n-C16:0) | extracellular space | 3.1.1.3 | PP_4854 | -
acylglycerol lipase extracellular hexadecanoate | 1 Acyl sn glycerol hexadecanoate + H2O → Glycerol + H+ + Hexadecanoate (n-C16:0) | extracellular space | 3.1.1.23 | PP_4854 | -
triacylglycerol lipase extracellular octadecanoate | H2O + Triacylglycerol octadecanoate → 1,2-Diacyl-sn-glycerol (dioctadecanoyl, n-C18:0) + H+ + Octadecanoate (n-C18:0) | extracellular space | 3.1.1.23 | PP_4854 | -
Diacyl sn glycerol lipase extracellular octadecanoate | 1,2-Diacyl-sn-glycerol (dioctadecanoyl, n-C18:0) + H2O → 1 Acyl sn glycerol octadecanoate + H+ + Octadecanoate (n-C18:0) | extracellular space | 3.1.1.3 | PP_4854 | -
acylglycerol lipase extracellular octadecanoate | 1 Acyl sn glycerol octadecanoate + H2O → Glycerol + H+ + Octadecanoate (n-C18:0) | extracellular space | 3.1.1.23 | PP_4854 | -
triacylglycerol lipase extracellular nC181d9 | H2O + Triacylglycerol nC181d9 → 1 2 Diacyl sn glycerol nC181d9 + H+ + Octadecenoate (n-C18:1) | extracellular space | 3.1.1.23 | PP_4854 | -
Diacyl sn glycerol lipase extracellular nC181d9 | 1 2 Diacyl sn glycerol nC181d9 + H2O → 1 Acyl sn glycerol nC181d9 + H+ + Octadecenoate (n-C18:1) | extracellular space | 3.1.1.3 | PP_4854 | -
acylglycerol lipase extracellular nC181d9 | 1 Acyl sn glycerol nC181d9 + H2O → Glycerol + H+ + Octadecenoate (n-C18:1) | extracellular space | 3.1.1.23 | PP_4854 | -
triacylglycerol lipase extracellular nC181d9d12 | H2O + Triacylglycerol nC182d9d12 → 1 2 Diacyl sn glycerol nC182d9d12 + H+ + Linoleic acid (all cis C18:2) n-6 | extracellular space | 3.1.1.23 | PP_4854 | -
Diacyl sn glycerol lipase extracellular nC181d9d12 | 1 2 Diacyl sn glycerol nC182d9d12 + H2O → 1 Acyl sn glycerol nC182d9d12 + H+ + Linoleic acid (all cis C18:2) n-6 | extracellular space | 3.1.1.3 | PP_4854 | -
acylglycerol lipase extracellular nC181d9d12 | 1 Acyl sn glycerol nC182d9d12 + H2O → Glycerol + H+ + Linoleic acid (all cis C18:2) n-6 | extracellular space | 3.1.1.23 | PP_4854 | -
3R_3_Hydroxypentanoyl_CoA reductase | 3-Hydroxypentoyl-CoA + NADP+ → 3 Oxopentanoyl CoA + H+ + NADPH | cytosol | - | PP_2136 | -
3_Oxopentanoyl_CoA thiolase | 3 Oxopentanoyl CoA + CoA → Acetyl-CoA + Propanoyl-CoA | cytosol | - | PP_2137 | -

Genes: PP_2136, PP_2008, PP_1893, PP_0368, PP_4854, PP_2217, PP_4762, PP_4549, PP_4550, PP_2213, PP_2214, PP_2137, PP_2215